Pathway: Carbon metabolism - Klebsiella variicola At-22
KEGG pathway kva01200
Organism: Klebsiella variicola At-22 (Prokaryotes > Bacteria > Enterobacteria > Klebsiella)
Derived from the reference map by orthology, which does not show that the pathway is active here.
Class: Pathway map

## Pentose phosphate pathway (Pentose phosphate cycle) (module M00004, complete in this genome)
1. beta-D-Glucose 6-phosphate => D-Glucono-1,5-lactone 6-phosphate. beta-D-Glucose 6-phosphate + NADP+ <=> D-Glucono-1,5-lactone 6-phosphate + NADPH + H+ (R02736, EC 1.1.1.363, 1.1.1.49). Catalysed by glucose-6-phosphate 1-dehydrogenase: Kvar_1742. Alternatively: beta-D-Glucose 6-phosphate + NAD+ <=> D-Glucono-1,5-lactone 6-phosphate + NADH + H+ (R10907, EC 1.1.1.363). Catalysed by glucose-6-phosphate 1-dehydrogenase: Kvar_1742.
2. D-Glucono-1,5-lactone 6-phosphate => 6-Phospho-D-gluconate. D-Glucono-1,5-lactone 6-phosphate + H2O <=> 6-Phospho-D-gluconate (R02035, EC 3.1.1.31). Catalysed by 6-phosphogluconolactonase: Kvar_3606, Kvar_4608.
3. 6-Phospho-D-gluconate => D-Ribulose 5-phosphate. 6-Phospho-D-gluconate + NADP+ <=> D-Ribulose 5-phosphate + CO2 + NADPH + H+ (R01528, EC 1.1.1.44). Catalysed by 6-phosphogluconate dehydrogenase: Kvar_1562. Alternatively: 6-Phospho-D-gluconate + NAD+ <=> D-Ribulose 5-phosphate + CO2 + NADH + H+ (R10221, EC 1.1.1.343). Catalysed by 6-phosphogluconate dehydrogenase: Kvar_1562.
4. D-Ribulose 5-phosphate <=> D-Xylulose 5-phosphate (R01529, EC 5.1.3.1). Catalysed by ribulose-phosphate 3-epimerase: Kvar_0344.
5. From the product of step 3: D-Ribulose 5-phosphate <=> D-Ribose 5-phosphate. D-Ribose 5-phosphate <=> D-Ribulose 5-phosphate (R01056, EC 5.3.1.6). Catalysed by ribose 5-phosphate isomerase A: Kvar_0719; ribose 5-phosphate isomerase B: Kvar_3255.
6. D-Ribose 5-phosphate + D-Xylulose 5-phosphate <=> Sedoheptulose 7-phosphate + D-Glyceraldehyde 3-phosphate. Sedoheptulose 7-phosphate + D-Glyceraldehyde 3-phosphate <=> D-Ribose 5-phosphate + D-Xylulose 5-phosphate (R01641, EC 2.2.1.1). Catalysed by transketolase: Kvar_0711, Kvar_1256, Kvar_3253, Kvar_3552, Kvar_3553, Kvar_3768, Kvar_3769.
7. Sedoheptulose 7-phosphate + D-Glyceraldehyde 3-phosphate <=> D-Erythrose 4-phosphate + D-Fructose 6-phosphate (R08575, EC 2.2.1.2). Catalysed by transaldolase: Kvar_1257, Kvar_3254, Kvar_4386.
8. D-Erythrose 4-phosphate + D-Xylulose 5-phosphate <=> D-Fructose 6-phosphate + D-Glyceraldehyde 3-phosphate. D-Fructose 6-phosphate + D-Glyceraldehyde 3-phosphate <=> D-Erythrose 4-phosphate + D-Xylulose 5-phosphate (R01067, EC 2.2.1.1). Catalysed by transketolase: Kvar_0711, Kvar_1256, Kvar_3253, Kvar_3552, Kvar_3553, Kvar_3768, Kvar_3769.
9. D-Fructose 6-phosphate <=> alpha-D-Glucose 6-phosphate. alpha-D-Glucose 6-phosphate <=> D-Fructose 6-phosphate (R13199, EC 5.3.1.9). Catalysed by glucose-6-phosphate isomerase: Kvar_4831.
10. alpha-D-Glucose 6-phosphate <=> beta-D-Glucose 6-phosphate (R02739, EC 5.3.1.9). Catalysed by glucose-6-phosphate isomerase: Kvar_4831.

## Glycolysis (Embden-Meyerhof pathway), glucose => pyruvate (module M00001, complete in this genome)
1. alpha-D-Glucose => alpha-D-Glucose 6-phosphate. ATP + alpha-D-Glucose <=> ADP + alpha-D-Glucose 6-phosphate (R01786, EC 2.7.1.2). Catalysed by glucokinase: Kvar_1312.
2. alpha-D-Glucose 6-phosphate <=> D-Fructose 6-phosphate. Reaction R13199 (Kvar_4831), as in step 9 of module M00004.
3. D-Fructose 6-phosphate => D-Fructose 1,6-bisphosphate. ATP + D-Fructose 6-phosphate <=> ADP + D-Fructose 1,6-bisphosphate (R00756, EC 2.7.1.11). Catalysed by 6-phosphofructokinase 1: Kvar_4995, Kvar_5029; 6-phosphofructokinase 2: Kvar_2008.
4. D-Fructose 1,6-bisphosphate <=> Glycerone phosphate + D-Glyceraldehyde 3-phosphate (R01068, EC 4.1.2.13). Catalysed by fructose-bisphosphate aldolase, class II: Kvar_0714, Kvar_4032, Kvar_5026; fructose-bisphosphate aldolase, class I: Kvar_1518.
5. Glycerone phosphate <=> D-Glyceraldehyde 3-phosphate. D-Glyceraldehyde 3-phosphate <=> Glycerone phosphate (R01015, EC 5.3.1.1). Catalysed by triosephosphate isomerase (TIM): Kvar_0096.
6. D-Glyceraldehyde 3-phosphate <=> 3-Phospho-D-glyceroyl phosphate. D-Glyceraldehyde 3-phosphate + Orthophosphate + NAD+ <=> 3-Phospho-D-glyceroyl phosphate + NADH + H+ (R01061, EC 1.2.1.12). Catalysed by glyceraldehyde 3-phosphate dehydrogenase (phosphorylating): Kvar_2617, Kvar_2857, Kvar_3117.
7. 3-Phospho-D-glyceroyl phosphate <=> 3-Phospho-D-glycerate. ATP + 3-Phospho-D-glycerate <=> ADP + 3-Phospho-D-glyceroyl phosphate (R01512, EC 2.7.2.3). Catalysed by phosphoglycerate kinase: Kvar_0713.
8. 3-Phospho-D-glycerate <=> 2-Phospho-D-glycerate. 2-Phospho-D-glycerate <=> 3-Phospho-D-glycerate (R01518, EC 5.4.2.11, 5.4.2.12). Catalysed by 2,3-bisphosphoglycerate-dependent phosphoglycerate mutase: Kvar_3618; 2,3-bisphosphoglycerate-independent phosphoglycerate mutase: Kvar_0145; 2,3-bisphosphoglycerate-dependent phosphoglycerate mutase: Kvar_4401.
9. 2-Phospho-D-glycerate <=> Phosphoenolpyruvate. 2-Phospho-D-glycerate <=> Phosphoenolpyruvate + H2O (R00658, EC 4.2.1.11). Catalysed by enolase 1/2/3: Kvar_0932.
10. Phosphoenolpyruvate => Pyruvate. ATP + Pyruvate <=> ADP + Phosphoenolpyruvate (R00200, EC 2.7.1.40). Catalysed by pyruvate kinase: Kvar_1740, Kvar_2142.

## Citrate cycle (TCA cycle, Krebs cycle) (module M00009, complete in this genome)
1. Acetyl-CoA + Oxaloacetate <=> Citrate. Citrate + CoA <=> Acetyl-CoA + H2O + Oxaloacetate (R00351, EC 2.3.3.1). Catalysed by citrate synthase: Kvar_3644, Kvar_3891.
2. Citrate => Isocitrate. Citrate <=> cis-Aconitate + H2O (R01325, EC 4.2.1.3). Catalysed by aconitate hydratase: Kvar_3041, Kvar_4365; aconitate hydratase 2 / 2-methylisocitrate dehydratase: Kvar_4258. Then: Isocitrate <=> cis-Aconitate + H2O (R01900, EC 4.2.1.3). Catalysed by aconitate hydratase: Kvar_3041, Kvar_4365; aconitate hydratase 2 / 2-methylisocitrate dehydratase: Kvar_4258. Alternatively: Citrate <=> Isocitrate (R01324, EC 4.2.1.3). Catalysed by aconitate hydratase: Kvar_3041, Kvar_4365; aconitate hydratase 2 / 2-methylisocitrate dehydratase: Kvar_4258.
3. Isocitrate => 2-Oxoglutarate. Isocitrate + NADP+ <=> Oxalosuccinate + NADPH + H+ (R01899, EC 1.1.1.42). Catalysed by isocitrate dehydrogenase: Kvar_3235. Then: Oxalosuccinate <=> 2-Oxoglutarate + CO2 (R00268, EC 1.1.1.42). Catalysed by isocitrate dehydrogenase: Kvar_3235. Alternatively: Isocitrate + NADP+ <=> 2-Oxoglutarate + CO2 + NADPH + H+ (R00267, EC 1.1.1.42). Catalysed by isocitrate dehydrogenase: Kvar_3235.
4. 2-Oxoglutarate + Enzyme N6-(lipoyl)lysine => [Dihydrolipoyllysine-residue succinyltransferase] S-succinyldihydrolipoyllysine. 2-Oxoglutarate + Thiamin diphosphate <=> 3-Carboxy-1-hydroxypropyl-ThPP + CO2 (R00621, EC 1.2.4.2). Catalysed by 2-oxoglutarate dehydrogenase E1 component: Kvar_3639. Then: 3-Carboxy-1-hydroxypropyl-ThPP + Enzyme N6-(lipoyl)lysine <=> [Dihydrolipoyllysine-residue succinyltransferase] S-succinyldihydrolipoyllysine + Thiamin diphosphate (R03316, EC 1.2.4.2). Catalysed by 2-oxoglutarate dehydrogenase E1 component: Kvar_3639. Alternatively: 2-Oxoglutarate + Enzyme N6-(lipoyl)lysine <=> [Dihydrolipoyllysine-residue succinyltransferase] S-succinyldihydrolipoyllysine + CO2 (R01700, EC 1.2.4.2). Catalysed by 2-oxoglutarate dehydrogenase E1 component: Kvar_3639.
5. [Dihydrolipoyllysine-residue succinyltransferase] S-succinyldihydrolipoyllysine => Succinyl-CoA + Enzyme N6-(dihydrolipoyl)lysine. Succinyl-CoA + Enzyme N6-(dihydrolipoyl)lysine <=> CoA + [Dihydrolipoyllysine-residue succinyltransferase] S-succinyldihydrolipoyllysine (R02570, EC 2.3.1.61). Catalysed by 2-oxoglutarate dehydrogenase E2 component (dihydrolipoamide succinyltransferase): Kvar_3638.
6. Enzyme N6-(dihydrolipoyl)lysine => Enzyme N6-(lipoyl)lysine. Enzyme N6-(dihydrolipoyl)lysine + NAD+ <=> Enzyme N6-(lipoyl)lysine + NADH + H+ (R07618, EC 1.8.1.4). Catalysed by dihydrolipoyl dehydrogenase: Kvar_4124, Kvar_4262.
7. Succinyl-CoA <=> Succinate. ATP + Succinate + CoA <=> ADP + Orthophosphate + Succinyl-CoA (R00405, EC 6.2.1.5). Catalysed by succinyl-CoA synthetase alpha subunit: Kvar_3635; succinyl-CoA synthetase beta subunit: Kvar_3636.
8. Succinate <=> Fumarate. Quinone + Succinate <=> Hydroquinone + Fumarate (R02164, EC 1.3.5.1). Catalysed by succinate dehydrogenase flavoprotein subunit: Kvar_3641; succinate dehydrogenase iron-sulfur subunit: Kvar_3640; succinate dehydrogenase cytochrome b subunit: Kvar_3643; succinate dehydrogenase membrane anchor subunit: Kvar_3642; succinate dehydrogenase flavoprotein subunit: Kvar_4698; succinate dehydrogenase iron-sulfur subunit: Kvar_4699; succinate dehydrogenase subunit C: Kvar_4700; succinate dehydrogenase subunit D: Kvar_4701.
9. Fumarate <=> (S)-Malate. (S)-Malate <=> Fumarate + H2O (R01082, EC 4.2.1.2). Catalysed by fumarate hydratase, class I: Kvar_2812, Kvar_2843; fumarate hydratase, class II: Kvar_2842.
10. (S)-Malate => Oxaloacetate. (S)-Malate + NAD+ <=> Oxaloacetate + NADH + H+ (R00342, EC 1.1.1.37). Catalysed by malate dehydrogenase: Kvar_0455. Alternatively: (S)-Malate + Quinone <=> Oxaloacetate + Hydroquinone (R00361, EC 1.1.5.4). Catalysed by malate dehydrogenase (quinone): Kvar_1424, Kvar_2805.

## Glyoxylate cycle (module M00012, complete in this genome)
1. Acetyl-CoA + Oxaloacetate <=> Citrate. Reaction R00351 (Kvar_3644, Kvar_3891), as in step 1 of module M00009.
2. Citrate => cis-Aconitate. Reaction R01325 (Kvar_3041, Kvar_4365, Kvar_4258), as in step 2 of module M00009.
3. cis-Aconitate => Isocitrate. Reaction R01900 (Kvar_3041, Kvar_4365, Kvar_4258), as in step 2 of module M00009.
4. Isocitrate => Glyoxylate. Isocitrate <=> Succinate + Glyoxylate (R00479, EC 4.1.3.1). Catalysed by isocitrate/methylisocitrate lyase: Kvar_4850.
5. Acetyl-CoA + Glyoxylate <=> (S)-Malate. (S)-Malate + CoA <=> Acetyl-CoA + H2O + Glyoxylate (R00472, EC 2.3.3.9). Catalysed by malate synthase: Kvar_4851.
6. (S)-Malate <=> Oxaloacetate. Reaction R00342 (Kvar_0455), as in step 10 of module M00009.

## Entner-Doudoroff pathway, glucose-6P => glyceraldehyde-3P + pyruvate (module M00008, complete in this genome)
1. beta-D-Glucose 6-phosphate => D-Glucono-1,5-lactone 6-phosphate. Reaction R02736 (Kvar_1742), as in step 1 of module M00004.
2. D-Glucono-1,5-lactone 6-phosphate => 6-Phospho-D-gluconate. Reaction R02035 (Kvar_3606, Kvar_4608), as in step 2 of module M00004.
3. 6-Phospho-D-gluconate => 2-Dehydro-3-deoxy-6-phospho-D-gluconate. 6-Phospho-D-gluconate <=> 2-Dehydro-3-deoxy-6-phospho-D-gluconate + H2O (R02036, EC 4.2.1.12). Catalysed by phosphogluconate dehydratase: Kvar_1743.
4. 2-Dehydro-3-deoxy-6-phospho-D-gluconate <=> D-Glyceraldehyde 3-phosphate + Pyruvate (R05605, EC 4.1.2.14). Catalysed by 2-dehydro-3-deoxyphosphogluconate aldolase / (4S)-4-hydroxy-2-oxoglutarate aldolase: Kvar_1744.

## Glycine cleavage system (module M00621, complete in this genome)
1. Glycine + Lipoylprotein <=> [Protein]-S8-aminomethyldihydrolipoyllysine + CO2 (R03425, EC 1.4.4.2). Catalysed by glycine cleavage system P protein (glycine dehydrogenase): Kvar_0729.
2. [Protein]-S8-aminomethyldihydrolipoyllysine + Tetrahydrofolate <=> Dihydrolipoylprotein + 5,10-Methylenetetrahydrofolate + Ammonia (R04125, EC 2.1.2.10). Catalysed by glycine cleavage system T protein (aminomethyltransferase): Kvar_0727.
3. Dihydrolipoylprotein => Lipoylprotein. Dihydrolipoylprotein + NAD+ <=> Lipoylprotein + NADH + H+ (R03815, EC 1.8.1.4). Catalysed by dihydrolipoyl dehydrogenase: Kvar_4124, Kvar_4262.
4. From the substrate of step 2: Glycine + Tetrahydrofolate => Ammonia + 5,10-Methylenetetrahydrofolate. Glycine + Tetrahydrofolate + NAD+ <=> 5,10-Methylenetetrahydrofolate + Ammonia + CO2 + NADH + H+ (R01221, EC 1.4.1.27). Catalysed by glycine cleavage system P protein (glycine dehydrogenase): Kvar_0729; dihydrolipoyl dehydrogenase: Kvar_4124, Kvar_4262; glycine cleavage system T protein (aminomethyltransferase): Kvar_0727; glycine cleavage system H protein: Kvar_0728.

## Serine biosynthesis, glycerate-3P => serine (module M00020, complete in this genome)
1. 3-Phospho-D-glycerate => 3-Phosphonooxypyruvate. 3-Phospho-D-glycerate + NAD+ <=> 3-Phosphonooxypyruvate + NADH + H+ (R01513, EC 1.1.1.95). Catalysed by D-3-phosphoglycerate dehydrogenase / 2-oxoglutarate reductase: Kvar_0720, Kvar_1023, Kvar_3731.
2. 3-Phosphonooxypyruvate => O-Phospho-L-serine. O-Phospho-L-serine + 2-Oxoglutarate <=> 3-Phosphonooxypyruvate + L-Glutamate (R04173, EC 2.6.1.52). Catalysed by phosphoserine aminotransferase: Kvar_3441.
3. O-Phospho-L-serine => L-Serine. O-Phospho-L-serine + H2O <=> L-Serine + Orthophosphate (R00582, EC 3.1.3.3). Catalysed by phosphoserine phosphatase: Kvar_4408.

## Pyruvate oxidation, pyruvate => acetyl-CoA (module M00307, complete in this genome)
1. Pyruvate + Thiamin diphosphate => 2-(alpha-Hydroxyethyl)thiamine diphosphate. Pyruvate + Thiamin diphosphate <=> 2-(alpha-Hydroxyethyl)thiamine diphosphate + CO2 (R00014, EC 1.2.4.1). Catalysed by pyruvate dehydrogenase E1 component: Kvar_4264.
2. 2-(alpha-Hydroxyethyl)thiamine diphosphate + Enzyme N6-(lipoyl)lysine <=> [Dihydrolipoyllysine-residue acetyltransferase] S-acetyldihydrolipoyllysine + Thiamin diphosphate (R03270, EC 1.2.4.1). Catalysed by pyruvate dehydrogenase E1 component: Kvar_4264.
3. [Dihydrolipoyllysine-residue acetyltransferase] S-acetyldihydrolipoyllysine => Acetyl-CoA + Enzyme N6-(dihydrolipoyl)lysine. Acetyl-CoA + Enzyme N6-(dihydrolipoyl)lysine <=> CoA + [Dihydrolipoyllysine-residue acetyltransferase] S-acetyldihydrolipoyllysine (R02569, EC 2.3.1.12). Catalysed by pyruvate dehydrogenase E2 component (dihydrolipoyllysine-residue acetyltransferase): Kvar_4123, Kvar_4263.
Alternative to steps 1-3: Pyruvate => Acetyl-CoA. Pyruvate + CoA + NAD+ <=> Acetyl-CoA + CO2 + NADH + H+ (R00209, EC 1.2.1.104). Catalysed by pyruvate dehydrogenase E1 component: Kvar_4264; dihydrolipoyl dehydrogenase: Kvar_4124, Kvar_4262; pyruvate dehydrogenase E2 component (dihydrolipoyllysine-residue acetyltransferase): Kvar_4123, Kvar_4263. Alternatively: 2 Reduced ferredoxin + Acetyl-CoA + CO2 + 2 H+ <=> 2 Oxidized ferredoxin + Pyruvate + CoA (R01196, EC 1.2.7.1). Catalysed by pyruvate-ferredoxin/flavodoxin oxidoreductase: Kvar_1604, Kvar_2922. Alternatively: Pyruvate + CoA + Oxidized flavodoxin <=> Acetyl-CoA + CO2 + Reduced flavodoxin (R10866, EC 1.2.8.1). Catalysed by pyruvate-ferredoxin/flavodoxin oxidoreductase: Kvar_1604, Kvar_2922.
4. Enzyme N6-(dihydrolipoyl)lysine => Enzyme N6-(lipoyl)lysine. Reaction R07618 (Kvar_4124, Kvar_4262), as in step 6 of module M00009.

## Cysteine biosynthesis, serine => cysteine (module M00021, complete in this genome)
1. L-Serine => O-Acetyl-L-serine. L-Serine + Acetyl-CoA <=> O-Acetyl-L-serine + CoA (R00586, EC 2.3.1.30). Catalysed by serine O-acetyltransferase: Kvar_0150, Kvar_1651.
2. O-Acetyl-L-serine + Hydrogen sulfide => L-Cysteine. O-Acetyl-L-serine + Hydrogen sulfide <=> L-Cysteine + Acetate (R00897, EC 2.5.1.47). Catalysed by cysteine synthase: Kvar_1295, Kvar_3972.

## Phosphate acetyltransferase-acetate kinase pathway, acetyl-CoA => acetate (module M00579, complete in this genome)
1. Acetyl-CoA <=> Acetyl phosphate. Acetyl-CoA + Orthophosphate <=> CoA + Acetyl phosphate (R00230, EC 2.3.1.8). Catalysed by phosphate acetyltransferase: Kvar_1366; putative phosphotransacetylase: Kvar_4523.
2. Acetyl phosphate <=> Acetate. ATP + Acetate <=> ADP + Acetyl phosphate (R00315, EC 2.7.2.1). Catalysed by acetate kinase: Kvar_1367.

## Reductive pentose phosphate cycle (Calvin cycle) (module M00165, partly present)
1. CO2 + D-Ribulose 1,5-bisphosphate => 3-Phospho-D-glycerate. Reaction R00024. No gene is listed for this step.
2. 3-Phospho-D-glycerate <=> 3-Phospho-D-glyceroyl phosphate. Reaction R01512 (Kvar_0713), as in step 7 of module M00001.
3. 3-Phospho-D-glyceroyl phosphate <=> D-Glyceraldehyde 3-phosphate. Reaction R01061 (Kvar_2617, Kvar_2857, Kvar_3117), as in step 6 of module M00001.
4. D-Glyceraldehyde 3-phosphate <=> Glycerone phosphate. Reaction R01015 (Kvar_0096), as in step 5 of module M00001.
5. D-Glyceraldehyde 3-phosphate + Glycerone phosphate <=> D-Fructose 1,6-bisphosphate. Reaction R01068 (Kvar_0714, Kvar_4032, Kvar_5026, Kvar_1518), as in step 4 of module M00001.
6. D-Fructose 1,6-bisphosphate => D-Fructose 6-phosphate. D-Fructose 1,6-bisphosphate + H2O <=> D-Fructose 6-phosphate + Orthophosphate (R00762, EC 3.1.3.11). Catalysed by fructose-1,6-bisphosphatase II: Kvar_0100; fructose-1,6-bisphosphatase I: Kvar_4623.
7. D-Fructose 6-phosphate + D-Glyceraldehyde 3-phosphate <=> D-Erythrose 4-phosphate + D-Xylulose 5-phosphate. Reaction R01067 (Kvar_0711, Kvar_1256, Kvar_3253, Kvar_3552, Kvar_3553, Kvar_3768, Kvar_3769), as in step 8 of module M00004.
8. D-Erythrose 4-phosphate + Glycerone phosphate => Sedoheptulose 1,7-bisphosphate. Sedoheptulose 1,7-bisphosphate <=> Glycerone phosphate + D-Erythrose 4-phosphate (R01829, EC 4.1.2.13). Catalysed by fructose-bisphosphate aldolase, class II: Kvar_0714, Kvar_4032, Kvar_5026; fructose-bisphosphate aldolase, class I: Kvar_1518.
9. From the product of step 7: D-Erythrose 4-phosphate + D-Fructose 6-phosphate <=> Sedoheptulose 7-phosphate + D-Glyceraldehyde 3-phosphate. Reaction R08575 (Kvar_1257, Kvar_3254, Kvar_4386), as in step 7 of module M00004.
10. From the product of step 8: Sedoheptulose 1,7-bisphosphate => Sedoheptulose 7-phosphate. Reaction R01845. No gene is listed for this step.
11. Sedoheptulose 7-phosphate + D-Glyceraldehyde 3-phosphate <=> D-Ribose 5-phosphate + D-Xylulose 5-phosphate. Reaction R01641 (Kvar_0711, Kvar_1256, Kvar_3253, Kvar_3552, Kvar_3553, Kvar_3768, Kvar_3769), as in step 6 of module M00004.
12. D-Ribose 5-phosphate <=> D-Ribulose 5-phosphate. Reaction R01056 (Kvar_0719, Kvar_3255), as in step 5 of module M00004.
13. From the product of step 11: D-Xylulose 5-phosphate <=> D-Ribulose 5-phosphate. Reaction R01529 (Kvar_0344), as in step 4 of module M00004.
14. D-Ribulose 5-phosphate => D-Ribulose 1,5-bisphosphate. ATP + D-Ribulose 5-phosphate <=> ADP + D-Ribulose 1,5-bisphosphate (R01523, EC 2.7.1.19). Catalysed by phosphoribulokinase: Kvar_0361.

## Reductive citrate cycle (Arnon-Buchanan cycle) (module M00173, partly present)
1. Acetyl-CoA <=> Pyruvate. Reaction R01196 (Kvar_1604, Kvar_2922), as in the alternative to steps 1-3 of module M00307. Alternatively: Reaction R10866 (Kvar_1604, Kvar_2922), as in the alternative to steps 1-3 of module M00307.
2. Pyruvate => Phosphoenolpyruvate. ATP + Pyruvate + H2O <=> AMP + Phosphoenolpyruvate + Orthophosphate (R00199, EC 2.7.9.2). Catalysed by pyruvate, water dikinase: Kvar_2031.
3. Phosphoenolpyruvate => Oxaloacetate. Orthophosphate + Oxaloacetate <=> H2O + Phosphoenolpyruvate + CO2 (R00345, EC 4.1.1.31). Catalysed by phosphoenolpyruvate carboxylase: Kvar_4976.
4. Oxaloacetate <=> (S)-Malate. Reaction R00342 (Kvar_0455), as in step 10 of module M00009.
5. (S)-Malate <=> Fumarate. Reaction R01082 (Kvar_2812, Kvar_2843, Kvar_2842), as in step 9 of module M00009.
6. Fumarate <=> Succinate. Reaction R02164 (Kvar_3641, Kvar_3640, Kvar_3643, Kvar_3642, Kvar_4698, Kvar_4699, Kvar_4700, Kvar_4701), as in step 8 of module M00009.
7. Succinate <=> Succinyl-CoA. Reaction R00405 (Kvar_3635, Kvar_3636), as in step 7 of module M00009.
8. Succinyl-CoA <=> 2-Oxoglutarate. Reaction R01197. No gene is listed for this step.
9. 2-Oxoglutarate <=> Isocitrate. Reaction R00267 (Kvar_3235), as in step 3 of module M00009.
10. Isocitrate => cis-Aconitate. Reaction R01900 (Kvar_3041, Kvar_4365, Kvar_4258), as in step 2 of module M00009.
11. cis-Aconitate => Citrate. Reaction R01325 (Kvar_3041, Kvar_4365, Kvar_4258), as in step 2 of module M00009.
12. Citrate => (3S)-Citryl-CoA. Reaction R01322. No gene is listed for this step.
13. (3S)-Citryl-CoA => Oxaloacetate + Acetyl-CoA. Reaction R00354. No gene is listed for this step.

## Formaldehyde assimilation, serine pathway (module M00346, partly present)
1. Glycine => L-Serine. 5,10-Methylenetetrahydrofolate + Glycine + H2O <=> Tetrahydrofolate + L-Serine (R00945, EC 2.1.2.1). Catalysed by glycine hydroxymethyltransferase: Kvar_1187.
2. L-Serine => Hydroxypyruvate. Reaction R00588. No gene is listed for this step.
3. Hydroxypyruvate => D-Glycerate. Reaction R01388. No gene is listed for this step.
4. D-Glycerate => 2-Phospho-D-glycerate. D-Glycerate + ATP <=> 2-Phospho-D-glycerate + ADP (R08572, EC 2.7.1.165). Catalysed by glycerate 2-kinase: Kvar_3058.
5. 2-Phospho-D-glycerate <=> Phosphoenolpyruvate. Reaction R00658 (Kvar_0932), as in step 9 of module M00001.
6. Phosphoenolpyruvate => Oxaloacetate. Reaction R00345 (Kvar_4976), as in step 3 of module M00173.
7. Oxaloacetate <=> (S)-Malate. Reaction R00342 (Kvar_0455), as in step 10 of module M00009.
8. (S)-Malate => L-Malyl-CoA. Reaction R01256. No gene is listed for this step.
9. L-Malyl-CoA <=> Glyoxylate. Reaction R00473. No gene is listed for this step.
10. Glyoxylate => Glycine. Reaction R00588. No gene is listed for this step.

## Further reactions
Acetyl-CoA => Malonyl-CoA. ATP + Acetyl-CoA + HCO3- <=> ADP + Orthophosphate + Malonyl-CoA (R00742, EC 6.4.1.2). Catalysed by acetyl-CoA carboxylase, biotin carboxylase subunit: Kvar_0434, Kvar_4118; acetyl-CoA carboxylase carboxyl transferase subunit alpha: Kvar_4183; acetyl-CoA carboxylase carboxyl transferase subunit beta: Kvar_1348; acetyl-CoA carboxylase biotin carboxyl carrier protein: Kvar_0435, Kvar_4109, Kvar_4119.
3-Hydroxypropionyl-CoA => Propenoyl-CoA. 3-Hydroxypropionyl-CoA <=> Propenoyl-CoA + H2O (R03045, EC 4.2.1.17). Catalysed by 3-hydroxyacyl-CoA dehydrogenase / enoyl-CoA hydratase / 3-hydroxybutyryl-CoA epimerase: Kvar_1326; 3-hydroxyacyl-CoA dehydrogenase / enoyl-CoA hydratase / 3-hydroxybutyryl-CoA epimerase / enoyl-CoA isomerase: Kvar_4892.
Crotonoyl-CoA <=> (S)-3-Hydroxybutanoyl-CoA. (S)-3-Hydroxybutanoyl-CoA <=> Crotonoyl-CoA + H2O (R03026, EC 4.2.1.17). Catalysed by 3-hydroxyacyl-CoA dehydrogenase / enoyl-CoA hydratase / 3-hydroxybutyryl-CoA epimerase: Kvar_1326; 3-hydroxyacyl-CoA dehydrogenase / enoyl-CoA hydratase / 3-hydroxybutyryl-CoA epimerase / enoyl-CoA isomerase: Kvar_4892.
(S)-3-Hydroxybutanoyl-CoA <=> Acetoacetyl-CoA. (S)-3-Hydroxybutanoyl-CoA + NAD+ <=> Acetoacetyl-CoA + NADH + H+ (R01975, EC 1.1.1.35). Catalysed by 3-hydroxyacyl-CoA dehydrogenase / enoyl-CoA hydratase / 3-hydroxybutyryl-CoA epimerase: Kvar_1326; 3-hydroxyacyl-CoA dehydrogenase / enoyl-CoA hydratase / 3-hydroxybutyryl-CoA epimerase / enoyl-CoA isomerase: Kvar_4892.
Acetoacetyl-CoA <=> Acetyl-CoA. 2 Acetyl-CoA <=> CoA + Acetoacetyl-CoA (R00238, EC 2.3.1.9). Catalysed by acetyl-CoA C-acetyltransferase: Kvar_0802, Kvar_2219, Kvar_2870.
Hydrogen peroxide => Oxygen. 2 Hydrogen peroxide <=> Oxygen + 2 H2O (R00009, EC 1.11.1.6). Catalysed by catalase: Kvar_3078.
(S)-Malate <=> Pyruvate. (S)-Malate + NAD+ <=> Pyruvate + CO2 + NADH + H+ (R00214, EC 1.1.1.38). Catalysed by malate dehydrogenase (oxaloacetate-decarboxylating): Kvar_1737, Kvar_2456.
Acetate => Acetyl-CoA. ATP + Acetate + CoA <=> AMP + Diphosphate + Acetyl-CoA (R00235, EC 6.2.1.1). Catalysed by acetyl-CoA synthetase: Kvar_4769.
CO2 => Formate. CO2 + Hydrogen <=> Formate (R12754, EC 1.17.98.5). Catalysed by formate dehydrogenase (hydrogenase) / hydrogen-dependent carbon dioxide reductase: Kvar_2184, Kvar_4765.
10-Formyltetrahydrofolate => 5,10-Methenyltetrahydrofolate. 5,10-Methenyltetrahydrofolate + H2O <=> 10-Formyltetrahydrofolate + H+ (R01655, EC 3.5.4.9). Catalysed by methylenetetrahydrofolate dehydrogenase (NADP+) / methenyltetrahydrofolate cyclohydrolase: Kvar_3897.
5,10-Methenyltetrahydrofolate => 5,10-Methylenetetrahydrofolate. 5,10-Methylenetetrahydrofolate + NADP+ <=> 5,10-Methenyltetrahydrofolate + NADPH (R01220, EC 1.5.1.5). Catalysed by methylenetetrahydrofolate dehydrogenase (NADP+) / methenyltetrahydrofolate cyclohydrolase: Kvar_3897.
5,10-Methylenetetrahydrofolate => 5-Methyltetrahydrofolate. 5-Methyltetrahydrofolate + NAD+ <=> 5,10-Methylenetetrahydrofolate + NADH + H+ (R07168, EC 1.5.1.54). Catalysed by methylenetetrahydrofolate reductase (NADH): Kvar_4981.
3-Oxopropanoate => Acetyl-CoA. 3-Oxopropanoate + CoA + NAD+ <=> Acetyl-CoA + CO2 + NADH + H+ (R00705, EC 1.2.1.18, 1.2.1.27). Catalysed by malonate-semialdehyde dehydrogenase (acetylating) / methylmalonate-semialdehyde dehydrogenase: Kvar_4584.
3-Oxopropanoate => Acetyl-CoA. 3-Oxopropanoate + CoA + NADP+ <=> Acetyl-CoA + CO2 + NADPH + H+ (R00706, EC 1.2.1.18). Catalysed by malonate-semialdehyde dehydrogenase (acetylating) / methylmalonate-semialdehyde dehydrogenase: Kvar_4584.
2-Dehydro-3-deoxy-D-gluconate => 2-Dehydro-3-deoxy-6-phospho-D-gluconate. ATP + 2-Dehydro-3-deoxy-D-gluconate <=> ADP + 2-Dehydro-3-deoxy-6-phospho-D-gluconate (R01541, EC 2.7.1.45). Catalysed by 2-dehydro-3-deoxygluconokinase: Kvar_0190, Kvar_0225.
Oxaloacetate => Phosphoenolpyruvate. ATP + Oxaloacetate <=> ADP + Phosphoenolpyruvate + CO2 (R00341, EC 4.1.1.49). Catalysed by phosphoenolpyruvate carboxykinase (ATP): Kvar_0328, Kvar_1918.
(S)-Malate <=> Pyruvate + CO2. (S)-Malate + NADP+ <=> Pyruvate + CO2 + NADPH + H+ (R00216, EC 1.1.1.40). Catalysed by malate dehydrogenase (oxaloacetate-decarboxylating)(NADP+): Kvar_1258.
D-Ribose 5-phosphate <=> 5-Phospho-alpha-D-ribose 1-diphosphate. ATP + D-Ribose 5-phosphate <=> AMP + 5-Phospho-alpha-D-ribose 1-diphosphate (R01049, EC 2.7.6.1). Catalysed by ribose-phosphate pyrophosphokinase: Kvar_1944.
2-Oxoglutarate <=> L-Glutamate. L-Glutamate + NADP+ + H2O <=> 2-Oxoglutarate + Ammonia + NADPH + H+ (R00248, EC 1.4.1.3). Catalysed by glutamate dehydrogenase (NAD(P)+): Kvar_2867, Kvar_4117.
(Z)-But-2-ene-1,2,3-tricarboxylate <=> (2S,3R)-3-Hydroxybutane-1,2,3-tricarboxylate. (2S,3R)-3-Hydroxybutane-1,2,3-tricarboxylate <=> (Z)-But-2-ene-1,2,3-tricarboxylate + H2O (R04425, EC 4.2.1.99). Catalysed by aconitate hydratase 2 / 2-methylisocitrate dehydratase: Kvar_4258; aconitate hydratase A / 2-methylisocitrate dehydratase: Kvar_3041.
(S)-3-Hydroxybutanoyl-CoA <=> Acetoacetyl-CoA. (S)-3-Hydroxybutanoyl-CoA + NADP+ <=> Acetoacetyl-CoA + NADPH + H+ (R01976, EC 1.1.1.157). Catalysed by 3-hydroxybutyryl-CoA dehydrogenase: Kvar_2218, Kvar_2891.
2-Oxoglutarate => Succinyl-CoA. 2-Oxoglutarate + CoA + NAD+ <=> Succinyl-CoA + CO2 + NADH + H+ (R08549, EC 1.2.1.105). Catalysed by 2-oxoglutarate dehydrogenase E1 component: Kvar_3639; dihydrolipoyl dehydrogenase: Kvar_4124, Kvar_4262; 2-oxoglutarate dehydrogenase E2 component (dihydrolipoamide succinyltransferase): Kvar_3638.
alpha-D-Glucose 6-phosphate <=> beta-D-Fructose 6-phosphate (R02740, EC 5.3.1.9). Catalysed by glucose-6-phosphate isomerase: Kvar_4831.
L-Serine => Ammonia + Pyruvate. L-Serine <=> Pyruvate + Ammonia (R00220, EC 4.3.1.17, 4.3.1.19). Catalysed by L-serine dehydratase: Kvar_0915, Kvar_1852; threonine dehydratase: Kvar_1908, Kvar_4957.
Formate => CO2. Formate + NAD+ <=> H+ + CO2 + NADH (R00519, EC 1.17.1.9). Catalysed by formate dehydrogenase major subunit: Kvar_5032, Kvar_5033; formate dehydrogenase iron-sulfur subunit: Kvar_5034; formate dehydrogenase subunit gamma: Kvar_5035.
D-Gluconic acid => 6-Phospho-D-gluconate. ATP + D-Gluconic acid <=> ADP + 6-Phospho-D-gluconate (R01737, EC 2.7.1.12). Catalysed by gluconokinase: Kvar_0299, Kvar_4345.
Formaldehyde => Formate. S-Formylglutathione + H2O <=> Formate + Glutathione (R00527, EC 3.1.2.12). Catalysed by S-formylglutathione hydrolase: Kvar_1471.
Formaldehyde => Formate. S-(Hydroxymethyl)glutathione + NAD+ <=> S-Formylglutathione + NADH + H+ (R06983, EC 1.1.1.284). Catalysed by S-(hydroxymethyl)glutathione dehydrogenase / alcohol dehydrogenase: Kvar_2351.
D-Glucono-1,5-lactone => D-Gluconic acid. D-Glucono-1,5-lactone + H2O <=> D-Gluconic acid (R01519, EC 3.1.1.17). Catalysed by gluconolactonase: Kvar_0118.

## Modules complete in this genome
Serine biosynthesis, glycerate-3P => serine (M00020)
Cysteine biosynthesis, serine => cysteine (M00021)
Citrate cycle, first carbon oxidation, oxaloacetate => 2-oxoglutarate (M00010)
Citrate cycle, second carbon oxidation, 2-oxoglutarate => oxaloacetate (M00011)
Glyoxylate cycle (M00012)
Glycolysis, core module involving three-carbon compounds (M00002)
Pentose phosphate pathway (Pentose phosphate cycle) (M00004)
PRPP biosynthesis, ribose-5P => PRPP (M00005)
Pentose phosphate pathway, oxidative phase, glucose-6P => ribulose-5P (M00006)
Glycolysis (Embden-Meyerhof pathway), glucose => pyruvate (M00001)
Pentose phosphate pathway, non-oxidative phase, fructose-6P => ribose-5P (M00007)
Entner-Doudoroff pathway, glucose-6P => glyceraldehyde-3P + pyruvate (M00008)
Citrate cycle (TCA cycle, Krebs cycle) (M00009)
Glycine cleavage system (M00621)
Phosphate acetyltransferase-acetate kinase pathway, acetyl-CoA => acetate (M00579)
CAM (Crassulacean acid metabolism), dark (M00168)
Pyruvate oxidation, pyruvate => acetyl-CoA (M00307)
